# Tyrosine metabolism - Geobacter sulfurreducens KN400
KEGG pathway gsk00350
Organism: Geobacter sulfurreducens KN400 (Prokaryotes > Bacteria > Thermodesulfobacteriota > Geobacter)
The steps and any description are KEGG's general ones. This genome's genes are matched to them by orthology.
Class: Metabolism > Amino acid metabolism

Reactions:
L-Tyrosine <=> 3-(4-Hydroxyphenyl)pyruvate. L-Tyrosine + 2-Oxoglutarate <=> 3-(4-Hydroxyphenyl)pyruvate + L-Glutamate (R00734, EC 2.6.1.1, 2.6.1.9). Catalysed by aspartate aminotransferase: KN400_1216; histidinol-phosphate aminotransferase: hisC (KN400_3038); aspartate aminotransferase: KN400_1039.
3,4-Dihydroxyphenylethyleneglycol <=> 3,4-Dihydroxymandelaldehyde. 3,4-Dihydroxyphenylethyleneglycol + NAD+ <=> 3,4-Dihydroxymandelaldehyde + NADH + H+ (R04880, EC 1.1.1.1). Catalysed by alcohol dehydrogenase, propanol-preferring: KN400_0551.
